One subsystem of AGORA2 Escherichia coli DEC3C, a genome-scale metabolic model of Escherichia coli DEC3C, version 2.01: 16 reactions and 19 genes.

1. ATP phosphoribosyltransferase, EC 2.4.2.17
   ATP + 5-Phospho-alpha-D-ribose 1-diphosphate => Diphosphate + 1-(5-Phosphoribosyl)-ATP  (cytosol)
   Genes: 868145.3.3120_1.peg
   MetaNetX MNXR68424

2. phosphoribosyl-ATP pyrophosphatase, EC 3.6.1.31
   H2O + 1-(5-Phosphoribosyl)-ATP => H+ + Diphosphate + 1-(5-Phosphoribosyl)-AMP  (cytosol)
   Genes: 868145.3.3127_5_4.peg
   MetaNetX MNXR4426

3. phosphoribosyl-AMP cyclohydrolase, EC 3.5.4.19
   H2O + 1-(5-Phosphoribosyl)-AMP => 1-(5-Phosphoribosyl)-5-[(5-phosphoribosylamino)methylideneamino]imidazole-4-carboxamide  (cytosol)
   Genes: 868145.3.3127_5_4.peg
   MetaNetX MNXR4424

4. 1-(5-phosphoribosyl)-5-[(5-phosphoribosylamino)methylideneamino)imidazole-4-carboxamide isomerase, EC 5.3.1.16
   1-(5-Phosphoribosyl)-5-[(5-phosphoribosylamino)methylideneamino]imidazole-4-carboxamide <=> 5-[(5-phospho-1-deoxyribulos-1-ylamino)methylideneamino]-1-(5-phosphoribosyl)imidazole-4-carboxamide  (cytosol)
   Genes: 868145.3.3125_6.peg
   MetaNetX MNXR4439

5. Imidazole-glycerol-3-phosphate synthase, EC 2.4.2.-
   L-glutamine + 5-[(5-phospho-1-deoxyribulos-1-ylamino)methylideneamino]-1-(5-phosphoribosyl)imidazole-4-carboxamide => 5-Amino-1-(5-Phospho-D-ribosyl)imidazole-4-carboxamide + D-erythro-1-(Imidazol-4-yl)glycerol 3-phosphate + L-glutamate + H+  (cytosol)
   Genes: 868145.3.3124_7.peg
   MetaNetX MNXR31741

6. imidazoleglycerol-phosphate dehydratase, EC 4.2.1.19
   D-erythro-1-(Imidazol-4-yl)glycerol 3-phosphate => H2O + 3-(Imidazol-4-yl)-2-oxopropyl phosphate  (cytosol)
   Genes: 868145.3.3123_11_8.peg
   MetaNetX MNXR3090

7. Histidinol-phosphate aminotransferase (EC 2.6.1.9)
   2-Oxoglutarate + L-Histidinol phosphate <=> L-glutamate + 3-(Imidazol-4-yl)-2-oxopropyl phosphate  (cytosol)
   Genes: 868145.3.3122_9.peg
   MetaNetX MNXR31722

8. formimidoylglutamase, EC 3.5.3.8
   N-Formimidoyl-L-glutamate + H2O + H+ => Formamide + L-glutamate  (cytosol)
   Genes: BC35_RS01320 or BC35_RS28730
   MetaNetX MNXR33152

9. histidinol-phosphatase, EC 3.1.3.15
   H2O + L-Histidinol phosphate => L-Histidinol + phosphate  (cytosol)
   Genes: 868145.3.3123_11_8.peg
   MetaNetX MNXR2969

10. histidinol dehydrogenase, EC 1.1.1.23
   H2O + L-Histidinol + 2 NAD+ => 3 H+ + L-histidine + 2 NADH  (cytosol)
   Genes: 868145.3.3121_15.peg
   MetaNetX MNXR2968

11. Histidine Decarboxylase, EC 4.1.1.22, 4.1.1.28
   H+ + L-histidine => CO2 + Histamine  (cytosol)
   Genes: WP_001005582.1 or BC35_RS01550
   Rhea 20843; KEGG R01167; MetaNetX MNXR100581

12. L-histidinol:NAD+ oxidoreductase
   L-Histidinol + NAD+ <=> H+ + L-Histidinal + NADH  (cytosol)
   Genes: (WP_001302028.1 or BC35_RS11410) or (WP_001302028.1 or BC35_RS11410)
   MetaNetX MNXR58251

13. L-histidinal:NAD+ oxidoreductase
   H2O + L-Histidinal + NAD+ => 2 H+ + L-histidine + NADH  (cytosol)
   Genes: (WP_001302028.1 or BC35_RS11410) or (BC35_RS11410 or WP_001302028.1)
   MetaNetX MNXR59227

14. Imidazole Acetaldeyde Dehydrogenase, EC 1.2.1.3
   H2O + imidazole-4-acetaldehyde + NAD+ => 2 H+ + imidazol-4-ylacetate + NADH  (cytosol)
   Genes: WP_000048659.1 or WP_001075665.1 or WP_000115947.1 or WP_001301920.1
   Rhea 31062; KEGG R04065; MetaNetX MNXR95745

15. iad[c] amidohydrolase, EC 3.5.1.4
   H2O + Indole-3-acetamide => indole-3-acetate + Ammonium  (cytosol)
   Genes: BC35_RS02715
   MetaNetX MNXR81679

16. N-Formyl-L-aspartate amidohydrolase
   H2O + N-Formyl-L-aspartate <=> L-aspartate + Formate  (cytosol)
   Genes: BC35_RS12945

Genes: 868145.3.3120_1.peg, BC35_RS01320, BC35_RS28730, WP_001005582.1, BC35_RS01550, 868145.3.3121_15.peg, WP_001302028.1, BC35_RS11410, 868145.3.3123_11_8.peg, 868145.3.3122_9.peg, 868145.3.3124_7.peg, WP_000048659.1, WP_001075665.1, WP_000115947.1, WP_001301920.1, BC35_RS02715, BC35_RS12945, 868145.3.3127_5_4.peg, 868145.3.3125_6.peg

Subsystem: Histidine metabolism